AGORA2 Ruminococcaceae nov ERR1022409: Starch and sucrose metabolism
Organism: Ruminococcaceae nov ERR1022409
6 reactions and 4 genes.

1. Amylomaltase (maltotriose) (AMALT1), EC 2.4.1.25
   Maltose + maltotriose => D-glucose + Maltotetraose  (cytosol)
   Genes: ERR1022409.contigs.RAST.CDS.783

2. Amylomaltase (maltotetraose) (AMALT2), EC 2.4.1.25
   Maltose + Maltotetraose => D-glucose + maltopentaose  (cytosol)
   Genes: ERR1022409.contigs.RAST.CDS.783

3. Amylomaltase (maltopentaose) (AMALT3), EC 2.4.1.25
   Maltose + maltopentaose => D-glucose + Maltohexaose  (cytosol)
   Genes: ERR1022409.contigs.RAST.CDS.783

4. Amylomaltase (maltohexaose) (AMALT4), EC 2.4.1.25
   Maltose + Maltohexaose => D-glucose + maltoheptaose  (cytosol)
   Genes: ERR1022409.contigs.RAST.CDS.783

5. glycogen synthase (ADPGlc) (GLCS1), EC 2.4.1.21
   ADP alpha-D-glucoside(2-) => ADP + Glycogen + proton  (cytosol)
   Genes: ERR1022409.contigs.RAST.CDS.301

6. glycogen phosphorylase (GLCP)
   Glycogen + hydrogenphosphate => D-Glucose 1-phosphate  (cytosol)
   Genes: ERR1022409.contigs.RAST.CDS.303 or ERR1022409.contigs.RAST.CDS.41